Cardiolipin Biosynthesis CL(14:0/i-18:0/21:0/a-21:0) (SMP0204026)

Organism: Homo sapiens
Category: Metabolic

Description
Cardiolipin (CL) is an important component of the inner mitochondrial membrane where it constitutes about 20% of the total lipid composition. It is essential for the optimal function of numerous enzymes that are involved in mitochondrial energy metabolism (Wikipedia). Cardiolipin biosynthesis occurs mainly in the mitochondria, but there also exists an alternative synthesis route for CDP-diacylglycerol that takes place in the endoplasmic reticulum. This second route may supplement this pathway. All membrane-localized enzymes are coloured dark green in the image. First, dihydroxyacetone phosphate (or glycerone phosphate) from glycolysis is used by the cytosolic enzyme glycerol-3-phosphate dehydrogenase [NAD(+)] to synthesize sn-glycerol 3-phosphate. Second, the mitochondrial outer membrane enzyme glycerol-3-phosphate acyltransferase esterifies an acyl-group to the sn-1 position of sn-glycerol 3-phosphate to form 1-acyl-sn-glycerol 3-phosphate (lysophosphatidic acid or LPA). Third, the enzyme 1-acyl-sn-glycerol-3-phosphate acyltransferase converts LPA into phosphatidic acid (PA or 1,2-diacyl-sn-glycerol 3-phosphate) by esterifying an acyl-group to the sn-2 position of the glycerol backbone. PA is then transferred to the inner mitochondrial membrane to continue cardiolipin synthesis. Fourth, magnesium-dependent phosphatidate cytidylyltransferase catalyzes the conversion of PA into CDP-diacylglycerol. Fifth, CDP-diacylglycerol--glycerol-3-phosphate 3-phosphatidyltransferase synthesizes phosphatidylglycerophosphate (PGP). Sixth, phosphatidylglycerophosphatase and protein-tyrosine phosphatase dephosphorylates PGP to form phosphatidylglycerol (PG). Last, cardiolipin synthase catalyzes the synthesis of cardiolipin by transferring a phosphatidyl group from a second CDP-diacylglycerol to PG. It requires a divalent metal cation cofactor.

References
PMID 16678169, PMID 21173190, PMID 22409430, PMID 18238778, PMID 24549054, PMID 7772607, PMID 14702039, PMID 17974005